One subsystem of Path2Models BMID000000141992, a genome-scale metabolic model of Mycoplasma hyorhinis GDL-1: 16 reactions and 17 genes.
The model assigns no subsystems; reactions are grouped by the KEGG pathway of their KEGG reaction, so a group may be only a fragment of its pathway. Arrows are two-way because the pipeline did not curate directions.

1. D-fructose-1,6-bisphosphate D-glyceraldehyde-3-phosphate-lyase (glycerone-phosphate-forming), EC 4.1.2.13
   D-fructofuranose 1,6-bisphosphate(4-) <-> D-glyceraldehyde 3-phosphate + glycerone phosphate  (intracellular)
   Genes: MYM_0096 or MetaCyc_GJVH_96_MONOMER

2. D-glyceraldehyde-3-phosphate:NAD+ oxidoreductase (phosphorylating), EC 1.2.1.12, 1.2.1.13, 1.2.1.59
   H(+) + NADH(2-) + 3-phosphonato-D-glyceroyl phosphate(4-) <-> D-glyceraldehyde 3-phosphate + NAD(+) + phosphate  (intracellular)
   Genes: MYM_0671 or MetaCyc_GJVH_671_MONOMER

3. D-glyceraldehyde-3-phosphate aldose-ketose-isomerase, EC 5.3.1.1
   glycerone phosphate <-> D-glyceraldehyde 3-phosphate  (intracellular)
   Genes: MYM_0166 or MetaCyc_GJVH_166_MONOMER

4. Sedoheptulose-7-phosphate:D-glyceraldehyde-3-phosphate glycolaldehyde transferase, EC 2.2.1.1
   sedoheptulose 7-phosphate(2-) + D-glyceraldehyde 3-phosphate <-> D-xylulose 5-phosphate(2-) + D-ribose 5-phosphate  (intracellular)
   Genes: MYM_0220 or MetaCyc_GJVH_220_MONOMER

5. D-ribose-5-phosphate aldose-ketose-isomerase, EC 5.3.1.20, 5.3.1.6
   D-ribulose 5-phosphate(2-) <-> D-ribose 5-phosphate  (intracellular)
   Genes: MYM_0696 or MetaCyc_GJVH_696_MONOMER

6. D-Ribulose-5-phosphate 3-epimerase, EC 5.1.3.1
   D-xylulose 5-phosphate(2-) <-> D-ribulose 5-phosphate(2-)  (intracellular)
   Genes: MYM_0438 or MetaCyc_GJVH_438_MONOMER

7. D-Fructose 6-phosphate:D-glyceraldehyde-3-phosphate glycolaldehyde transferase, EC 2.2.1.1
   D-xylulose 5-phosphate(2-) + D-erythrose 4-phosphate(2-) <-> D-glyceraldehyde 3-phosphate + beta-D-fructofuranose 6-phosphate(2-)  (intracellular)
   Genes: MYM_0220 or MetaCyc_GJVH_220_MONOMER

8. D-glyceraldehyde-3-phosphate:NADP+ oxidoreductase (phosphorylating), EC 1.2.1.13, 1.2.1.59
   H(+) + 3-phosphonato-D-glyceroyl phosphate(4-) + NADPH <-> NADP(+) + D-glyceraldehyde 3-phosphate + phosphate  (intracellular)
   Genes: MYM_0671 or MetaCyc_GJVH_671_MONOMER

9. (S)-Malate:NADP+ oxidoreductase(oxaloacetate-decarboxylating), EC 1.1.1.38, 1.1.1.39, 1.1.1.40, 4.1.1.3
   CO(2) + pyruvate + NADPH <-> NADP(+) + (S)-malate  (intracellular)
   Genes: MetaCyc_GJVH_454_MONOMER

10. (S)-malate:NADP+ oxidoreductase, EC 1.1.1.299, 1.1.1.82
   H(+) + oxaloacetate + NADPH <-> NADP(+) + (S)-malate  (intracellular)
   Genes: MetaCyc_GJVH_454_MONOMER

11. (S)-malate:NAD+ oxidoreductase, EC 1.1.1.299, 1.1.1.37, 1.1.1.38
   H(+) + NADH(2-) + oxaloacetate <-> NAD(+) + (S)-malate  (intracellular)

12. (S)-malate:NAD+ oxidoreductase (decarboxylating), EC 1.1.1.38, 1.1.1.39, 1.1.1.40, 4.1.1.3
   NAD(+) + (S)-malate <-> NADH(2-) + CO(2) + pyruvate  (intracellular)
   Genes: MetaCyc_GJVH_454_MONOMER

13. ATP:oxaloacetate carboxy-lyase (transphosphorylating;phosphoenolpyruvate-forming), EC 4.1.1.49
   CO(2) + ADP + phosphoenolpyruvate <-> ATP + oxaloacetate  (intracellular)

14. D-Fructose-1,6-bisphosphate 1-phosphohydrolase, EC 3.1.3.11
   H2O + D-fructofuranose 1,6-bisphosphate(4-) <-> beta-D-fructofuranose 6-phosphate(2-) + phosphate  (intracellular)
   Genes: MYM_0585 or MetaCyc_GJVH_478_MONOMER

15. Sedoheptulose 1,7-bisphosphate D-glyceraldehyde-3-phosphate-lyase, EC 4.1.2.-, 4.1.2.13
   D-erythrose 4-phosphate(2-) + glycerone phosphate <-> sedoheptulose 1,7-bisphosphate(4-)  (intracellular)
   Genes: MYM_0096

16. ATP:3-phospho-D-glycerate 1-phosphotransferase, EC 2.7.2.3
   3-phosphonato-D-glyceroyl phosphate(4-) + ADP <-> 3-phospho-D-glycerate + ATP  (intracellular)
   Genes: MYM_0459 or MetaCyc_GJVH_459_MONOMER

Subsystem: Carbon fixation in photosynthetic organisms